AGORA2 Escherichia coli TA280: Fatty acid oxidation
Organism: Escherichia coli TA280
10 reactions and 8 genes.

- Acetyl-CoA + Butanoyl-CoA ⇌ 3-Oxohexanoyl-CoA + CoA in the cytosol. acetyl-CoA C-acyltransferase (butanoyl-CoA) (r) (EC 2.3.1.16), encoded by (ECNG_RS15020 or ECNG_RS24540 or ECNG_RS15605) or (ECNG_RS24540 or ECNG_RS15605 or ECNG_RS18590 or ECNG_RS15020).
- Acetyl-CoA + Hexanoyl-CoA (n-C6:0CoA) ⇌ 3-Oxooctanoyl-CoA + CoA in the cytosol. acetyl-CoA C-acyltransferase (hexanoyl-CoA) (r) (EC 2.3.1.16), encoded by ECNG_RS24540 or ECNG_RS15605 or ECNG_RS15020.
- Acetyl-CoA + Octanoyl-CoA (n-C8:0CoA) ⇌ 3-Oxodecanoyl-CoA + CoA in the cytosol. acetyl-CoA C-acyltransferase (octanoyl-CoA) (r) (EC 2.3.1.16), encoded by ECNG_RS15605 or ECNG_RS24540 or ECNG_RS15020.
- Acetyl-CoA + Decanoyl-CoA (n-C10:0CoA) ⇌ 3-Oxododecanoyl-CoA + CoA in the cytosol. acetyl-CoA C-acyltransferase (decanoyl-CoA) (r) (EC 2.3.1.16), encoded by ECNG_RS15020 or ECNG_RS24540 or ECNG_RS15605.
- Acetyl-CoA + Dodecanoyl-CoA (n-C12:0CoA) ⇌ 3-Oxotetradecanoyl-CoA + CoA in the cytosol. acetyl-CoA C-acyltransferase (dodecanoyl-CoA) (r) (EC 2.3.1.16), encoded by ECNG_RS15605 or ECNG_RS24540 or ECNG_RS15020.
- Acetyl-CoA + Tetradecanoyl-CoA (n-C14:0CoA) ⇌ 3-oxopalmitoyl-CoA(4-) + CoA in the cytosol. acetyl-CoA C-acyltransferase (tetradecanoyl-CoA) (r) (EC 2.3.1.16), encoded by ECNG_RS15605 or ECNG_RS24540 or ECNG_RS15020.
- acyl carrier protein + Acetyl-CoA ⇌ Acetyl-ACP + CoA in the cytosol. Acetyl Coenzyme A Acp Transacylase (EC 2.3.1.38), encoded by ECNG_RS07955 and ECNG_RS07975.
- gamma-butyrobetainyl-CoA + NAD+ ⇌ crotonobetainyl-CoA + H+ + NADH in the cytosol. Butyrobetainyl-CoA conversion to crotonobetainyl-CoA, no gene assigned.
- L-Carnitine + crotonobetainyl-CoA ⇌ L-Carnitinyl-CoA + crotonobetaine in the cytosol. crotonobetainyl-CoA: carnitine CoA transferase (EC 2.8.3.21), encoded by ECNG_RS01710.
- acyl carrier protein + Malonyl-CoA ⇌ CoA + Malonyl-[acyl-carrier protein] in the cytosol. Malonyl Coenzyme A-Acp Transacylase (EC 2.3.1.85), encoded by ECNG_RS07960.

Genes: ECNG_RS15020, ECNG_RS24540, ECNG_RS15605, ECNG_RS18590, ECNG_RS07955, ECNG_RS07975, ECNG_RS01710, ECNG_RS07960